Transport in an organism or community that the file does not name
Subsystem of SRR9206026.asm1 (Gibbons-Lab/2021_microbiome_course_data), a genome-scale metabolic model of an organism or community that the file does not name. It holds 152 reactions and 89 genes.
The model file names no subsystems; reactions are grouped by the subsystem or pathway that their identifiers have in BiGG, VMH, KEGG or MetaCyc, so a group may be only a fragment of its pathway.

1. 3 methylbutanoic acid transport H symport
   3 methylbutanoic acid [cytosol] + H+ [cytosol] ⇌ 3 methylbutanoic acid [extracellular space] + H+ [extracellular space]

2. Trans-4-Hydroxy-L-proline transport (transport mechanism unknown - evidence from biolog data)
   Trans 4 Hydroxy L proline [extracellular space] ⇌ Trans 4 Hydroxy L proline [cytosol]

3. 5 Methylthio D ribose transport inout via proton symport
   5-Methylthio-D-ribose [extracellular space] + H+ [extracellular space] → 5-Methylthio-D-ribose [cytosol] + H+ [cytosol]

4. L arabinitol transport via passive diffusion
   L Arabinitol [extracellular space] ⇌ L Arabinitol [cytosol]

5. Dipeptide transport via ABC system ala-gln
   Ala-Gln [extracellular space] + ATP [cytosol] + H2O [cytosol] → ADP [cytosol] + Ala-Gln [cytosol] + H+ [cytosol] + Phosphate [cytosol]
   Genes: k141_125_141

6. Dipeptide transport via ABC system ala-gly
   L-alanylglycine [extracellular space] + ATP [cytosol] + H2O [cytosol] → ADP [cytosol] + L-alanylglycine [cytosol] + H+ [cytosol] + Phosphate [cytosol]
   Genes: k141_125_141

7. Dipeptide transport via ABC system ala-his
   Ala-His [extracellular space] + ATP [cytosol] + H2O [cytosol] → ADP [cytosol] + Ala-His [cytosol] + H+ [cytosol] + Phosphate [cytosol]
   Genes: k141_125_141

8. Dipeptide transport via ABC system ala-leu
   Ala-Leu [extracellular space] + ATP [cytosol] + H2O [cytosol] → ADP [cytosol] + Ala-Leu [cytosol] + H+ [cytosol] + Phosphate [cytosol]
   Genes: k141_125_141

9. Dipeptide transport via ABC system ala-thr
   Ala-L-Thr-L [extracellular space] + ATP [cytosol] + H2O [cytosol] → ADP [cytosol] + Ala-L-Thr-L [cytosol] + H+ [cytosol] + Phosphate [cytosol]
   Genes: k141_125_141

10. L-alanine transport via ABC system
   L-Alanine [extracellular space] + ATP [cytosol] + H2O [cytosol] → ADP [cytosol] + L-Alanine [cytosol] + H+ [cytosol] + Phosphate [cytosol]
   Genes: k141_126_153 or k141_41_2 or k141_71_77

11. L-arabinose transport via proton symport
   L-Arabinose [extracellular space] + H+ [extracellular space] → L-Arabinose [cytosol] + H+ [cytosol]
   Genes: k141_61_48 or k141_78_46

12. L asparagine reversible transport via proton symport
   L-Asparagine [extracellular space] + H+ [extracellular space] → L-Asparagine [cytosol] + H+ [cytosol]
   Genes: k141_12_85

13. Arsenite transport via diffusion (extracellular to cytoplasm)
   Arsenite [cytosol] ⇌ Arsenite [extracellular space]

14. L-aspartate transport via ABC system, EC 3.6.3.21
   L-Aspartate [extracellular space] + ATP [cytosol] + H2O [cytosol] → ADP [cytosol] + L-Aspartate [cytosol] + H+ [cytosol] + Phosphate [cytosol]
   Genes: k141_126_153 or k141_71_77

15. L aspartate reversible transport via proton symport
   L-Aspartate [extracellular space] + H+ [extracellular space] → L-Aspartate [cytosol] + H+ [cytosol]
   Genes: k141_12_85

16. Biotin ABC transporter
   ATP [cytosol] + Biotin [extracellular space] + H2O [cytosol] → ADP [cytosol] + Biotin [cytosol] + H+ [cytosol] + Phosphate [cytosol]
   Genes: k141_71_213

17. Calcium efflux  via ABC system, EC 3.6.3.8
   ATP [cytosol] + Calcium [cytosol] + H2O [cytosol] → ADP [cytosol] + Calcium [extracellular space] + H+ [cytosol] + Phosphate [cytosol]
   Genes: k141_33_11 or k141_71_115

18. Cadmium transport out via ABC system, EC 3.6.3.3, 3.6.3.46
   ATP [cytosol] + Cadmium [cytosol] + H2O [cytosol] → ADP [cytosol] + Cadmium [extracellular space] + H+ [cytosol] + Phosphate [cytosol]
   Genes: k141_71_92 or k141_89_252

19. Choline transport via ABC system
   ATP [cytosol] + Choline [extracellular space] + H2O [cytosol] → ADP [cytosol] + Choline [cytosol] + H+ [cytosol] + Phosphate [cytosol]
   Genes: k141_94_9 or (k141_131_144 and k141_94_9)

20. Choline sulfate transport in via ABC system
   ATP [cytosol] + Choline sulfate [extracellular space] + H2O [cytosol] → ADP [cytosol] + Choline sulfate [cytosol] + H+ [cytosol] + Phosphate [cytosol]
   Genes: k141_94_9

21. Cresol transport via diffusion
   4-Cresol [cytosol] → 4-Cresol [extracellular space]

22. Cytosine transport in via proton symport
   Cytosine [extracellular space] + H+ [extracellular space] → Cytosine [cytosol] + H+ [cytosol]

23. L-cysteine transport via ABC system, EC 3.6.3.21
   ATP [cytosol] + L-Cysteine [extracellular space] + H2O [cytosol] → ADP [cytosol] + L-Cysteine [cytosol] + H+ [cytosol] + Phosphate [cytosol]
   Genes: k141_126_153 or k141_71_77

24. Major Facilitator(MFS) TCDB:2.A.1.14.6
   Chloride [extracellular space] ⇌ Chloride [cytosol]
   Genes: k141_118_94

25. D-alanine transport via proton symport
   D-Alanine [extracellular space] + H+ [extracellular space] → D-Alanine [cytosol] + H+ [cytosol]
   Genes: k141_45_122

26. Dodecanoate transport via proton symport
   Dodecanoate (n-C12:0) [periplasm] + H+ [periplasm] → Dodecanoate (n-C12:0) [cytosol] + H+ [cytosol]

27. Dipeptide transport via ABC system  ala asp
   Ala L asp L [extracellular space] + ATP [cytosol] + H2O [cytosol] → ADP [cytosol] + Ala L asp L [cytosol] + H+ [cytosol] + Phosphate [cytosol]
   Genes: k141_125_141

28. Dipeptide transport via ABC system  gly glu
   ATP [cytosol] + Gly glu L [extracellular space] + H2O [cytosol] → ADP [cytosol] + Gly glu L [cytosol] + H+ [cytosol] + Phosphate [cytosol]
   Genes: k141_125_141

29. Dipeptide transport via ABC system  met ala
   ATP [cytosol] + H2O [cytosol] + Met L ala L C8H16N2O3S [extracellular space] → ADP [cytosol] + H+ [cytosol] + Met L ala L C8H16N2O3S [cytosol] + Phosphate [cytosol]
   Genes: k141_125_141

30. Dipeptide transport via ABC system  gly asp
   ATP [cytosol] + Gly asp L [extracellular space] + H2O [cytosol] → ADP [cytosol] + Gly asp L [cytosol] + H+ [cytosol] + Phosphate [cytosol]
   Genes: k141_125_141

31. Dipeptide transport via ABC system  gly pro L
   ATP [cytosol] + Gly pro L C7H12N2O3 [extracellular space] + H2O [cytosol] → ADP [cytosol] + Gly pro L C7H12N2O3 [cytosol] + H+ [cytosol] + Phosphate [cytosol]
   Genes: k141_125_141

32. Dipeptide transport via ABC system  cgly
   ATP [cytosol] + Cys Gly [extracellular space] + H2O [cytosol] → ADP [cytosol] + Cys Gly [cytosol] + H+ [cytosol] + Phosphate [cytosol]
   Genes: k141_125_141

33. Dipeptide transport via ABC system  ala glu
   Ala L glu L [extracellular space] + ATP [cytosol] + H2O [cytosol] → ADP [cytosol] + Ala L glu L [cytosol] + H+ [cytosol] + Phosphate [cytosol]
   Genes: k141_125_141

34. Dipeptide transport via ABC system  gly asn
   ATP [cytosol] + Gly asn L [extracellular space] + H2O [cytosol] → ADP [cytosol] + Gly asn L [cytosol] + H+ [cytosol] + Phosphate [cytosol]
   Genes: k141_125_141

35. 5-Deoxy-D-ribose transport by diffusion
   5'-deoxyribose [cytosol] → 5'-deoxyribose [extracellular space]

36. D-serine transport via proton symport
   H+ [extracellular space] + D-Serine [extracellular space] → H+ [cytosol] + D-Serine [cytosol]
   Genes: k141_45_122

37. 1-deoxy-d-xyluose transport
   1-deoxy-D-xylulose [extracellular space] ⇌ 1-deoxy-D-xylulose [periplasm]

38. Iron (II) transport via ABC system
   ATP [cytosol] + Fe2+ [extracellular space] + H2O [cytosol] → ADP [cytosol] + Fe2+ [cytosol] + H+ [cytosol] + Phosphate [cytosol]
   Genes: k141_23_22 or k141_94_110 or k141_94_156 or (k141_23_22 and k141_36_17)

39. Iron (III) transport via ABC system, EC 3.6.3.30
   ATP [cytosol] + Iron (Fe3+) [extracellular space] + H2O [cytosol] → ADP [cytosol] + Iron (Fe3+) [cytosol] + H+ [cytosol] + Phosphate [cytosol]
   Genes: k141_17_23 or k141_23_21 or k141_23_22 or k141_36_16 or k141_86_11 or (k141_17_23 and k141_23_21) or (k141_23_21 and k141_23_22) or (k141_23_21 and k141_36_16)

40. Iron  III  dicitrate transport via ABC system
   ATP [cytosol] + 2 Citrate [extracellular space] + Iron (Fe3+) [extracellular space] + H2O [cytosol] → ADP [cytosol] + 2 Citrate [cytosol] + Iron (Fe3+) [cytosol] + H+ [cytosol] + Phosphate [cytosol]
   Genes: k141_125_245 or (k141_17_23 and k141_23_21) or (k141_17_23 and k141_36_17) or (k141_23_21 and k141_23_22) or (k141_23_22 and k141_36_17)

41. D-fructose transport in via proton symport (periplasm)
   D-Fructose [periplasm] + H+ [periplasm] → D-Fructose [cytosol] + H+ [cytosol]
   Genes: k141_61_48

42. Galactarate transport in via proton symport
   D Galactarate [extracellular space] + H+ [extracellular space] → D Galactarate [cytosol] + H+ [cytosol]

43. Galactitol transport via PEP:Pyr PTS
   Galactitol [extracellular space] + Phosphoenolpyruvate [cytosol] → Galactitol 1-phosphate [cytosol] + Pyruvate [cytosol]
   Genes: k141_97_124

44. Galactose transport via PTS
   D-Galactose [extracellular space] + Phosphoenolpyruvate [cytosol] ⇌ D-Galactose 6-phosphate [cytosol] + Pyruvate [cytosol]

45. D-galacturonate transport via proton symport, reversible
   D-Galacturonate [extracellular space] + H+ [extracellular space] → D-Galacturonate [cytosol] + H+ [cytosol]
   Genes: k141_109_51 or k141_97_126

46. D galactose transport in via proton symport
   D-Galactose [extracellular space] + H+ [extracellular space] → D-Galactose [cytosol] + H+ [cytosol]
   Genes: k141_126_205 or k141_61_48 or k141_94_106

47. D gluconate transport via proton symport
   D Gluconate [extracellular space] + H+ [extracellular space] → D Gluconate [cytosol] + H+ [cytosol]

48. D-gluconate transport via proton symport, reversible
   D-Gluconate [extracellular space] + H+ [extracellular space] → D-Gluconate [cytosol] + H+ [cytosol]
   Genes: k141_12_13

49. D-glucuronate transport via proton symport, reversible
   D-Glucuronate [extracellular space] + H+ [extracellular space] → D-Glucuronate [cytosol] + H+ [cytosol]
   Genes: k141_109_51 or k141_97_126

50. L-glutamine transport via ABC system, EC 3.6.3.21
   ATP [cytosol] + L-Glutamine [extracellular space] + H2O [cytosol] → ADP [cytosol] + L-Glutamine [cytosol] + H+ [cytosol] + Phosphate [cytosol]
   Genes: k141_126_153 or k141_131_144 or k141_17_290 or k141_71_77

51. Glucan transport via ATP transporter
   ATP [cytosol] + Beta-1,3/1,4-glucan (Barley, n=6, Glc beta1->3,4 Glc) [extracellular space] + H2O [cytosol] → ADP [cytosol] + Beta-1,3/1,4-glucan (Barley, n=6, Glc beta1->3,4 Glc) [cytosol] + H+ [cytosol] + Phosphate [cytosol]

52. Glucan transport via ATP transporter
   ATP [cytosol] + Beta-1,3/1,4-glucan (Barley, n=4, Glc beta1->3,4 Glc) [extracellular space] + H2O [cytosol] → ADP [cytosol] + Beta-1,3/1,4-glucan (Barley, n=4, Glc beta1->3,4 Glc) [cytosol] + H+ [cytosol] + Phosphate [cytosol]

53. L-glutamate transport via ABC system, EC 3.6.3.21
   ATP [cytosol] + L-Glutamate [extracellular space] + H2O [cytosol] → ADP [cytosol] + L-Glutamate [cytosol] + H+ [cytosol] + Phosphate [cytosol]
   Genes: k141_126_153 or k141_71_77 or k141_73_52

54. Glycine betaine transport via ABC system
   ATP [cytosol] + Glycine betaine [extracellular space] + H2O [cytosol] → ADP [cytosol] + Glycine betaine [cytosol] + H+ [cytosol] + Phosphate [cytosol]
   Genes: k141_94_9 or (k141_131_144 and k141_94_9) or (k141_94_10 and k141_94_9) or (k141_94_10 and k141_94_11 and k141_94_9)

55. Gly-Cys ABC transporters
   ATP [cytosol] + Gly-Cys [extracellular space] + H2O [cytosol] → ADP [cytosol] + Gly-Cys [cytosol] + Phosphate [cytosol]
   Genes: k141_125_141

56. Dipeptide transport via ABC system gly-gln
   ATP [cytosol] + Gly-Gln [extracellular space] + H2O [cytosol] → ADP [cytosol] + Gly-Gln [cytosol] + H+ [cytosol] + Phosphate [cytosol]
   Genes: k141_125_141

57. Tripeptide transport
   ATP [cytosol] + Glycine-glycine-glutamine tripeptide [extracellular space] + H2O [cytosol] → ADP [cytosol] + Glycine-glycine-glutamine tripeptide [cytosol] + H+ [cytosol] + Phosphate [cytosol]
   Genes: k141_125_141

58. Gly-Leu ABC transporters
   ATP [cytosol] + Gly-Leu [extracellular space] + H2O [cytosol] → ADP [cytosol] + Gly-Leu [cytosol] + Phosphate [cytosol]
   Genes: k141_125_141

59. Dipeptide transport via ABC system gly-met
   ATP [cytosol] + Gly-Met [extracellular space] + H2O [cytosol] → ADP [cytosol] + Gly-Met [cytosol] + H+ [cytosol] + Phosphate [cytosol]
   Genes: k141_125_141

60. Gly-Phe ABC transporters
   ATP [cytosol] + Gly-Phe [extracellular space] + H2O [cytosol] → ADP [cytosol] + Gly-Phe [cytosol] + Phosphate [cytosol]
   Genes: k141_125_141

61. Gly-Try ABC transporters
   ATP [cytosol] + Gly-Tyr [extracellular space] + H2O [cytosol] → ADP [cytosol] + Gly-Tyr [cytosol] + Phosphate [cytosol]
   Genes: k141_125_141

62. Glycine transport via ABC system
   ATP [cytosol] + Glycine [periplasm] + H2O [cytosol] → ADP [cytosol] + Glycine [cytosol] + H+ [cytosol] + Phosphate [cytosol]
   Genes: k141_71_77 or k141_89_52

63. Glutathione transport
   ATP [cytosol] + Reduced glutathione [extracellular space] + H2O [cytosol] → ADP [cytosol] + Reduced glutathione [cytosol] + H+ [cytosol] + Phosphate [cytosol]
   Genes: k141_126_153

64. H2s transport (diffusion)
   Hydrogen sulfide [cytosol] ⇌ Hydrogen sulfide [extracellular space]
   Genes: none (spontaneous)

65. Bicarbonate transport via ABC
   ATP [cytosol] + H2O [cytosol] + Bicarbonate [extracellular space] → ADP [cytosol] + H+ [cytosol] + Bicarbonate [cytosol] + Phosphate [cytosol]
   Genes: k141_94_110

66. Heme transport via ABC system, EC 3.6.3.41
   ATP [cytosol] + H2O [cytosol] + Protoheme [extracellular space] → ADP [cytosol] + H+ [cytosol] + Protoheme [cytosol] + Phosphate [cytosol]
   Genes: k141_36_17

67. L-histidine transport via ABC system, EC 3.6.3.21
   ATP [cytosol] + H2O [cytosol] + L-Histidine [extracellular space] → ADP [cytosol] + H+ [cytosol] + L-Histidine [cytosol] + Phosphate [cytosol]
   Genes: k141_126_153 or k141_41_4 or k141_71_77

68. Hydroxymethl pyrimidine phosphate ABC transport
   4-Amino-5-hydroxymethyl-2-methylpyrimidine [extracellular space] + ATP [cytosol] + H2O [cytosol] → 4-Amino-5-hydroxymethyl-2-methylpyrimidine [cytosol] + ADP [cytosol] + H+ [cytosol] + Phosphate [cytosol]
   Genes: k141_94_30

69. Na+/succinate symporter
   Sodium [extracellular space] + Succinate [extracellular space] → Sodium [cytosol] + Succinate [cytosol]
   Genes: k141_125_209

70. L-isoleucine transport via ABC system
   ATP [cytosol] + H2O [cytosol] + L-Isoleucine [extracellular space] → ADP [cytosol] + H+ [cytosol] + L-Isoleucine [cytosol] + Phosphate [cytosol]
   Genes: k141_126_153 or k141_41_2 or k141_71_77

71. Inositol transport in via ABC transport
   ATP [cytosol] + H2O [cytosol] + Myo-Inositol [extracellular space] → ADP [cytosol] + H+ [cytosol] + Myo-Inositol [cytosol] + Phosphate [cytosol]
   Genes: k141_113_29

72. Inositol transport in via proton symport
   H+ [extracellular space] + Myo-Inositol [extracellular space] → H+ [cytosol] + Myo-Inositol [cytosol]
   Genes: k141_102_1 or k141_61_48

73. L-leucine transport via ABC system
   ATP [cytosol] + H2O [cytosol] + L-Leucine [extracellular space] → ADP [cytosol] + H+ [cytosol] + L-Leucine [cytosol] + Phosphate [cytosol]
   Genes: k141_126_153 or k141_41_2 or k141_71_77

74. L-leucine transport in via sodium symport
   L-Leucine [periplasm] + Sodium [periplasm] ⇌ L-Leucine [cytosol] + Sodium [cytosol]

75. Lipoate transport via proton symport
   H+ [extracellular space] + Lipoate [extracellular space] → H+ [cytosol] + Lipoate [cytosol]
   Genes: k141_102_139

76. Laminoribiose transport via ABC-transporter
   ATP [cytosol] + H2O [cytosol] + Laminaribiose [extracellular space] → ADP [cytosol] + H+ [cytosol] + Laminaribiose [cytosol] + Phosphate [cytosol]

77. Tripeptide transport
   ATP [cytosol] + H2O [cytosol] + Lysine-glutamine-glycine tripeptide [extracellular space] → ADP [cytosol] + H+ [cytosol] + Lysine-glutamine-glycine tripeptide [cytosol] + Phosphate [cytosol]
   Genes: k141_125_141

78. D malate transport in via proton symport
   H+ [extracellular space] + D-Malate [extracellular space] → H+ [cytosol] + D-Malate [cytosol]

79. L malate reversible transport via proton symport
   H+ [extracellular space] + L-Malate [extracellular space] → H+ [cytosol] + L-Malate [cytosol]
   Genes: k141_12_85

80. Namalate symporter
   L-Malate [extracellular space] + Sodium [extracellular space] → L-Malate [cytosol] + Sodium [cytosol]
   Genes: k141_125_209

81. Mannotetraose transport via ABC transporter
   ATP [cytosol] + H2O [cytosol] + Mannotetraose [extracellular space] → ADP [cytosol] + H+ [cytosol] + Mannotetraose [cytosol] + Phosphate [cytosol]

82. L methionine R oxide transport via ABC system
   ATP [cytosol] + H2O [cytosol] + L methionine R oxide [extracellular space] → ADP [cytosol] + H+ [cytosol] + L methionine R oxide [cytosol] + Phosphate [cytosol]
   Genes: k141_94_9

83. L methionine S oxide transport via ABC system
   ATP [cytosol] + H2O [cytosol] + L Methionine S oxide [extracellular space] → ADP [cytosol] + H+ [cytosol] + L Methionine S oxide [cytosol] + Phosphate [cytosol]
   Genes: k141_94_9

84. L-methionine transport via ABC system
   ATP [cytosol] + H2O [cytosol] + L-Methionine [extracellular space] → ADP [cytosol] + H+ [cytosol] + L-Methionine [cytosol] + Phosphate [cytosol]
   Genes: k141_126_153 or k141_131_144 or k141_71_77 or k141_94_209 or k141_94_9

85. Na+/fumarate symporter
   Fumarate [extracellular space] + Sodium [extracellular space] → Fumarate [cytosol] + Sodium [cytosol]
   Genes: k141_125_209

86. Methanesulfonate transport via ABC system
   ATP [cytosol] + H2O [cytosol] + Methanesulfonate [extracellular space] → ADP [cytosol] + H+ [cytosol] + Methanesulfonate [cytosol] + Phosphate [cytosol]
   Genes: k141_89_198

87. NADH: quinone oxidoreductas, NQR-type
   4 H+ [cytosol] + Sodium [cytosol] + NADH [cytosol] + Ubiquinone-8 [cytosol] → 3 H+ [periplasm] + Sodium [periplasm] + NAD+ [cytosol] + Ubiquinol-8 [cytosol]
   Genes: k141_89_229 and k141_89_231 and k141_89_232 and k141_89_233

88. Potassium/sodium symport system (periplasm)
   Potassium [periplasm] + Sodium [periplasm] → Potassium [cytosol] + Sodium [cytosol]
   Genes: k141_24_39

89. Potassium transport via uniport (facilitated diffusion)
   Potassium [extracellular space] ⇌ Potassium [cytosol]
   Genes: k141_45_115

90. NAKtr
   Potassium [cytosol] + Sodium [extracellular space] → Potassium [extracellular space] + Sodium [cytosol]
   Genes: k141_16_39

91. Potassium ABC transporter, EC 3.6.3.10, 3.6.3.12
   ATP [cytosol] + H2O [cytosol] + Potassium [extracellular space] → ADP [cytosol] + H+ [cytosol] + Potassium [cytosol] + Phosphate [cytosol]
   Genes: k141_102_24 or k141_46_2 or k141_46_3 or (k141_46_2 and k141_46_3 and k141_46_4)

92. Sodium proton antiporter (H:NA is 2)
   2 H+ [extracellular space] + Sodium [cytosol] → 2 H+ [cytosol] + Sodium [extracellular space]
   Genes: k141_61_7 or k141_97_165 or (k141_102_268 and k141_61_7)

93. Ammonia ireversible transport (periplasm)
   H+ [periplasm] + Ammonium [periplasm] → H+ [cytosol] + Ammonium [cytosol]
   Genes: k141_125_202

94. Octadecenoate transport via proton symport
   H+ [periplasm] + Octadecenoate (n-C18:1) [periplasm] → H+ [cytosol] + Octadecenoate (n-C18:1) [cytosol]

95. OXAt_1
   Oxalate [extracellular space] ⇌ Oxalate [cytosol]

96. Phenylethylalcohol transport
   Phenylethyl alcohol [cytosol] ⇌ Phenylethyl alcohol [extracellular space]

97. PIMEtr
   Pimelate [extracellular space] → Pimelate [cytosol]

98. Phosphate transport via ABC system, EC 3.6.3.27
   ATP [cytosol] + H2O [cytosol] + Phosphate [extracellular space] → ADP [cytosol] + H+ [cytosol] + 2 Phosphate [cytosol]
   Genes: k141_24_69 or k141_51_29 or k141_51_30 or k141_51_31 or k141_51_32 or (k141_51_30 and k141_51_32) or (k141_51_31 and k141_51_32) or (k141_51_29 and k141_51_30 and k141_51_32) or (k141_51_29 and k141_51_31 and k141_51_32) or (k141_51_30 and k141_51_31 and k141_51_32) or (k141_51_29 and k141_51_30 and k141_51_31 and k141_51_32)

99. Phosphate transport in/out via three Na+ symporter
   3 Sodium [extracellular space] + Phosphate [extracellular space] → 3 Sodium [cytosol] + Phosphate [cytosol]
   Genes: k141_71_111

100. Inorganic diphosphatase (sodium translocation)
   H2O [cytosol] + Sodium [cytosol] + Diphosphate [cytosol] → H+ [cytosol] + Sodium [extracellular space] + 2 Phosphate [cytosol]
   Genes: k141_42_62

101. Propanoyl phosphate transport (transport mechanism unknown - evidence from biolog data)
   Propanoyl phosphate [extracellular space] ⇌ Propanoyl phosphate [cytosol]

102. Diphosphate transport in via ABC system
   ATP [cytosol] + H2O [cytosol] + Diphosphate [extracellular space] → ADP [cytosol] + H+ [cytosol] + Phosphate [cytosol] + Diphosphate [cytosol]
   Genes: k141_51_29 and k141_51_30 and k141_51_32

103. Diphosphate transporter,
   H+ [extracellular space] + Diphosphate [extracellular space] → H+ [cytosol] + Diphosphate [cytosol]
   Genes: k141_24_69

104. L-proline transport via ABC system
   ATP [cytosol] + H2O [cytosol] + L-Proline [extracellular space] → ADP [cytosol] + H+ [cytosol] + Phosphate [cytosol] + L-Proline [cytosol]
   Genes: k141_126_153 or k141_71_77 or (k141_94_10 and k141_94_9) or (k141_94_10 and k141_94_11 and k141_94_9)

105. Putrescine transport via ABC system, EC 3.6.3.31
   ATP [cytosol] + H2O [cytosol] + Putrescine [extracellular space] → ADP [cytosol] + H+ [cytosol] + Phosphate [cytosol] + Putrescine [cytosol]
   Genes: k141_86_11 or (k141_86_11 and k141_86_12) or (k141_86_11 and k141_86_13) or (k141_125_302 and k141_86_11 and k141_86_13) or (k141_86_11 and k141_86_12 and k141_86_13) or (k141_125_302 and k141_86_11 and k141_86_12 and k141_86_13)

106. Agmatine/putrescine antiporter (periplasm)
   Agmatine [periplasm] + Putrescine [cytosol] ⇌ Agmatine [cytosol] + Putrescine [periplasm]

107. Raffinose transport in via proton symport
   H+ [extracellular space] + Raffinose [extracellular space] → H+ [cytosol] + Raffinose [cytosol]

108. Riboflavin transport in via proton symport
   H+ [extracellular space] + Riboflavin C17H20N4O6 [extracellular space] → H+ [cytosol] + Riboflavin C17H20N4O6 [cytosol]
   Genes: k141_71_213

109. Tripeptide transport
   ATP [cytosol] + H2O [cytosol] + Serine-glutamine-glycine tripeptide [extracellular space] → ADP [cytosol] + H+ [cytosol] + Phosphate [cytosol] + Serine-glutamine-glycine tripeptide [cytosol]
   Genes: k141_125_141

110. L-serine transport via ABC system (periplasm)
   ATP [cytosol] + H2O [cytosol] + L-Serine [periplasm] → ADP [cytosol] + H+ [cytosol] + Phosphate [cytosol] + L-Serine [cytosol]
   Genes: k141_89_52

111. Siderophore Mediated Iron Acquisition: Staphyloferrin B transport via ABC
   ATP [cytosol] + H2O [cytosol] + Iron bound extracellular staphyloferrin A [extracellular space] → ADP [cytosol] + Fe2+ [cytosol] + H+ [cytosol] + Phosphate [cytosol] + Staphyloferrin A [cytosol]
   Genes: k141_23_22 and k141_36_17

112. Siderophore Mediated Iron Acquisition: Staphyloferrin A export
   ATP [cytosol] + H2O [cytosol] + Staphyloferrin A [cytosol] → ADP [cytosol] + H+ [cytosol] + Phosphate [cytosol] + Staphyloferrin A [extracellular space]
   Genes: k141_23_22

113. Sulfate transport in via proton symport
   H+ [extracellular space] + Sulfate [extracellular space] → H+ [cytosol] + Sulfate [cytosol]
   Genes: k141_17_101

114. Spermidine transport via ABC system, EC 3.6.3.31
   ATP [cytosol] + H2O [cytosol] + Spermidine [extracellular space] → ADP [cytosol] + H+ [cytosol] + Phosphate [cytosol] + Spermidine [cytosol]
   Genes: k141_86_11 or k141_86_13 or (k141_86_11 and k141_86_12) or (k141_86_11 and k141_86_13) or (k141_125_302 and k141_86_11 and k141_86_13) or (k141_86_11 and k141_86_12 and k141_86_13)

115. Sulfate transport via ABC system, EC 3.6.3.25
   ATP [cytosol] + H2O [cytosol] + Sulfate [extracellular space] → ADP [cytosol] + H+ [cytosol] + Phosphate [cytosol] + Sulfate [cytosol]
   Genes: k141_17_101 or k141_17_300 or k141_23_22 or k141_41_4 or k141_94_200

116. Sulfur diffusion
   Sulfur [extracellular space] ⇌ Sulfur [cytosol]
   Genes: none (spontaneous)

117. D-tartrate transport (transport mechanism unknown - evidence from biolog data)
   D-tartrate [extracellular space] ⇌ D-tartrate [cytosol]

118. Taurine transport via ABC system, EC 3.6.3.36
   ATP [cytosol] + H2O [cytosol] + Taurine [extracellular space] → ADP [cytosol] + H+ [cytosol] + Phosphate [cytosol] + Taurine [cytosol]
   Genes: k141_89_198

119. Thiamine transport via ABC system
   ATP [cytosol] + H2O [cytosol] + Thiamin [extracellular space] → ADP [cytosol] + H+ [cytosol] + Phosphate [cytosol] + Thiamin [cytosol]
   Genes: k141_94_30

120. Thiosulfate transport via ABC system, EC 3.6.3.25
   ATP [cytosol] + H2O [cytosol] + Thiosulfate [extracellular space] → ADP [cytosol] + H+ [cytosol] + Phosphate [cytosol] + Thiosulfate [cytosol]
   Genes: k141_23_22

121. Urate permease
   H+ [extracellular space] + Urate [extracellular space] → H+ [cytosol] + Urate [cytosol]
   Genes: k141_45_125 or k141_73_43

122. Uracil transport in via proton symport
   H+ [extracellular space] + Uracil [extracellular space] → H+ [cytosol] + Uracil [cytosol]
   Genes: k141_45_125 or k141_73_43

123. L-valine transport via ABC system
   ATP [cytosol] + H2O [cytosol] + L-Valine [extracellular space] → ADP [cytosol] + H+ [cytosol] + Phosphate [cytosol] + L-Valine [cytosol]
   Genes: k141_126_153 or k141_41_2 or k141_71_77

124. Xanthine transport in via proton symport
   H+ [extracellular space] + Xanthine [extracellular space] → H+ [cytosol] + Xanthine [cytosol]
   Genes: k141_45_125 or k141_73_43

125. Xylotriose ABC transport
   ATP [cytosol] + H2O [cytosol] + Xylotriose [extracellular space] → ADP [cytosol] + H+ [cytosol] + Phosphate [cytosol] + Xylotriose [cytosol]
   Genes: k141_21_74

126. Oligo-xylan ABC transport
   ATP [cytosol] + H2O [cytosol] + Xylan (4 backbone units, 1 glcur side chain) [extracellular space] → ADP [cytosol] + H+ [cytosol] + Phosphate [cytosol] + Xylan (4 backbone units, 1 glcur side chain) [cytosol]
   Genes: k141_21_74

127. Xylobiose ABC transport
   ATP [cytosol] + H2O [cytosol] + Xylobiose [extracellular space] → ADP [cytosol] + H+ [cytosol] + Phosphate [cytosol] + Xylobiose [cytosol]
   Genes: k141_21_74

128. D-xylose transport via ABC system
   ATP [cytosol] + H2O [cytosol] + D-Xylose [extracellular space] → ADP [cytosol] + H+ [cytosol] + Phosphate [cytosol] + D-Xylose [cytosol]
   Genes: k141_125_159 or k141_21_74

129. D-xylose transport in via proton symport
   H+ [extracellular space] + D-Xylose [extracellular space] → H+ [cytosol] + D-Xylose [cytosol]
   Genes: k141_61_48

130. Zinc transport via ABC system, EC 3.6.3.5
   ATP [cytosol] + H2O [cytosol] + Zinc [extracellular space] → ADP [cytosol] + H+ [cytosol] + Phosphate [cytosol] + Zinc [cytosol]
   Genes: k141_126_163 or k141_17_23 or k141_71_92 or (k141_17_23 and k141_23_132)

131. Facilitated diffusion
   Folate [extracellular space] → Folate [cytosol]
   Genes: k141_71_213

132. Acetoin transport via ABC system
   R Acetoin [extracellular space] + ATP [cytosol] + H2O [cytosol] → R Acetoin [cytosol] + ADP [cytosol] + H+ [cytosol] + Phosphate [cytosol]
   Genes: k141_94_209 or (k141_113_29 and k141_73_52)

133. Acetoin efflux  via ABC system
   R Acetoin [cytosol] + ATP [cytosol] + H2O [cytosol] → R Acetoin [extracellular space] + ADP [cytosol] + H+ [cytosol] + Phosphate [cytosol]
   Genes: k141_113_29 and k141_73_52

134. Cobalt (Co+2) transport via diffusion (extracellular to cytoplasm)
   Co2+ [cytosol] ⇌ Co2+ [extracellular space]
   Genes: k141_109_9 or k141_42_58

135. Cobalt transport via ABC system
   ATP [cytosol] + Co2+ [extracellular space] + H2O [cytosol] → ADP [cytosol] + Co2+ [cytosol] + H+ [cytosol] + Phosphate [cytosol]
   Genes: k141_126_163 or k141_16_155 or k141_71_213 or k141_89_198

136. Copper transport via ABC system, EC 3.6.3.4
   ATP [cytosol] + Copper [extracellular space] + H2O [cytosol] → ADP [cytosol] + Copper [cytosol] + H+ [cytosol] + Phosphate [cytosol]
   Genes: k141_89_252

137. Copper export via ATPase, EC 3.6.3.4
   ATP [cytosol] + Copper [cytosol] + H2O [cytosol] → ADP [cytosol] + Copper [extracellular space] + H+ [cytosol] + Phosphate [cytosol]
   Genes: k141_89_252

138. LACLt2
   L-Lactate [extracellular space] ⇌ L-Lactate [cytosol]
   Genes: k141_21_25

139. Malate HNa lactate antiporter
   2 H+ [extracellular space] + L-Lactate [cytosol] + L-Malate [extracellular space] + Sodium [cytosol] → 2 H+ [cytosol] + L-Lactate [extracellular space] + L-Malate [cytosol] + Sodium [extracellular space]
   Genes: k141_102_268

140. D-methionine transport via ABC system
   ATP [cytosol] + H2O [cytosol] + D-Methionine [extracellular space] → ADP [cytosol] + H+ [cytosol] + D-Methionine [cytosol] + Phosphate [cytosol]
   Genes: k141_131_144 or k141_94_209 or k141_94_9 or (k141_41_4 and k141_94_10)

141. Methionine antiporter
   H+ [extracellular space] + D-Methionine [cytosol] → H+ [cytosol] + D-Methionine [extracellular space]
   Genes: k141_125_283

142. Magnesium transport via ABC system, EC 3.6.3.2
   ATP [cytosol] + H2O [cytosol] + Magnesium [extracellular space] → ADP [cytosol] + H+ [cytosol] + Magnesium [cytosol] + Phosphate [cytosol]
   Genes: k141_33_11 or k141_42_58

143. Magnesium transport in/out via permease (no H+)
   Magnesium [cytosol] ⇌ Magnesium [extracellular space]
   Genes: k141_109_9 or k141_42_58 or k141_45_117 or k141_97_209

144. Manganese transport via ABC system, EC 3.6.3.35
   ATP [cytosol] + H2O [cytosol] + Manganese [extracellular space] → ADP [cytosol] + H+ [cytosol] + Manganese [cytosol] + Phosphate [cytosol]
   Genes: k141_125_143 or k141_17_23 or (k141_17_23 and k141_23_132)

145. Mn2t
   2 H+ [extracellular space] + Manganese [cytosol] → 2 H+ [cytosol] + Manganese [extracellular space]
   Genes: k141_125_85

146. Manganese transport in via proton symport
   H+ [extracellular space] + Manganese [extracellular space] → H+ [cytosol] + Manganese [cytosol]
   Genes: k141_125_85

147. Molybdate transport via ABC system, EC 3.6.3.29
   ATP [cytosol] + H2O [cytosol] + Molybdate [extracellular space] → ADP [cytosol] + H+ [cytosol] + Molybdate [cytosol] + Phosphate [cytosol]
   Genes: k141_95_69 or (k141_86_13 and k141_94_110)

148. T06232b, EC 3.6.3.29
   ATP [cytosol] + H2O [cytosol] + Molybdate [cytosol] → ADP [cytosol] + H+ [cytosol] + Molybdate [extracellular space] + Phosphate [cytosol]
   Genes: k141_86_13 and k141_94_110

149. Nickel transport via ABC system, EC 3.6.3.24
   ATP [cytosol] + H2O [cytosol] + Nickel [extracellular space] → ADP [cytosol] + H+ [cytosol] + Nickel [cytosol] + Phosphate [cytosol]
   Genes: k141_71_77

150. Nickel transport in/out via permease(noH+)
   Nickel [cytosol] ⇌ Nickel [extracellular space]
   Genes: k141_109_9

151. D-ribose transport via ABC system, EC 3.6.3.17
   ATP [cytosol] + H2O [cytosol] + D-Ribose [extracellular space] → ADP [cytosol] + H+ [cytosol] + Phosphate [cytosol] + D-Ribose [cytosol]
   Genes: k141_125_159 or k141_42_68 or k141_71_213

152. D ribose transport out via ABC system
   ATP [cytosol] + H2O [cytosol] + D-Ribose [cytosol] → ADP [cytosol] + H+ [cytosol] + Phosphate [cytosol] + D-Ribose [extracellular space]
   Genes: k141_42_68

Genes: k141_94_209, k141_113_29, k141_73_52, k141_125_141, k141_126_153, k141_41_2, k141_71_77, k141_61_48, k141_78_46, k141_12_85, k141_71_213, k141_33_11, k141_71_115, k141_71_92, k141_89_252, k141_94_9, k141_131_144, k141_109_9, k141_42_58, k141_126_163, k141_16_155, k141_89_198, k141_118_94, k141_45_122, k141_23_22, k141_94_110, k141_94_156, k141_36_17, k141_17_23, k141_23_21, k141_36_16, k141_86_11, k141_125_245, k141_97_124, k141_109_51, k141_97_126, k141_126_205, k141_94_106, k141_12_13, k141_17_290, k141_94_10, k141_94_11, k141_89_52, k141_41_4, k141_94_30, k141_125_209, k141_102_1, k141_102_24, k141_46_2, k141_46_3, k141_46_4, k141_45_115, k141_21_25, k141_102_139, k141_102_268, k141_125_283, k141_45_117, k141_97_209, k141_125_143, k141_23_132, k141_125_85, k141_95_69, k141_86_13, k141_89_229, k141_89_231, k141_89_232, k141_89_233, k141_24_39, k141_16_39, k141_61_7, k141_97_165, k141_125_202, k141_24_69, k141_51_29, k141_51_30, k141_51_31, k141_51_32, k141_71_111, k141_42_62, k141_86_12, k141_125_302, k141_125_159, k141_42_68, k141_17_101, k141_17_300, k141_94_200, k141_45_125, k141_73_43, k141_21_74